Thiamine metabolism in Mobiluncus curtisii (strain ATCC 43063 / DSM 2711 / V125)
Subsystem of Path2Models BMID000000140715, a genome-scale metabolic model of Mobiluncus curtisii (strain ATCC 43063 / DSM 2711 / V125). It holds 6 reactions and 4 genes.
The model assigns no subsystems; reactions are grouped by the KEGG pathway of their KEGG reaction, so a group may be only a fragment of its pathway. Arrows are two-way because the pipeline did not curate directions.

reaction | equation | compartment | EC | gene rule | PMID
ATP:thiamine-diphosphate phosphotransferase | Thiamin triphosphate + ADP ⇌ ATP + Thiamine diphosphate | intracellular | 2.7.4.15, 2.7.6.2 | HMPREF0573_RS02845 [HMPREF0573_10576] | -
ATP:thiamine diphosphotransferase | H(+) + AMP + Thiamine diphosphate ⇌ ATP + Thiamine | intracellular | 2.7.6.2 | HMPREF0573_RS02845 [HMPREF0573_10576] | -
Thiamin-triphosphate phosphohydrolase | Thiamin triphosphate + H2O ⇌ H(+) + Thiamine diphosphate + phosphate | intracellular | 3.6.1.28 | HMPREF0573_RS02845 [HMPREF0573_10576] | -
L-cysteine:[ThiI] sulfurtransferase | L-cysteine zwitterion + [Enzyme]-cysteine ⇌ L-alanine zwitterion + [Enzyme]-S-sulfanylcysteine | intracellular | 2.8.1.7 | HMPREF0573_RS09185 [HMPREF0573_11878] | -
1-Deoxy-D-xylulose-5-phosphate pyruvate-lyase (carboxylating) | H(+) + pyruvate + D-glyceraldehyde 3-phosphate ⇌ CO(2) + 1-deoxy-D-xylulose 5-phosphate(2-) | intracellular | 2.2.1.7 | dxs [HMPREF0573_11769] or MetaCyc_GH17_1825_MONOMER | -
2-(2-carboxy-4-methylthiazol-5-yl)ethyl phosphate isomerase | 2-(2-carboxy-4-methylthiazol-5-yl)ethyl phosphate ⇌ (R,Z)- 2-(2-carboxy-4-methylthiazol-5(2H)-ylidene)ethyl phosphate | intracellular | 5.3.99.10 | - | -

Genes: HMPREF0573_RS02845, HMPREF0573_RS09185, dxs, MetaCyc_GH17_1825_MONOMER